Lactobacillus lindneri strain TMW 1.1993 (Tjmoutinho/Lactobacillus): Glycine, serine and threonine metabolism
Organism: Fructilactobacillus lindneri
10 reactions and 11 genes.
The model file names no subsystems; reactions are grouped by the subsystem or pathway that their identifiers have in BiGG, VMH, KEGG or MetaCyc, so a group may be only a fragment of its pathway.

- ATP + L-Aspartate ⇌ ADP + 4-Phospho-L-aspartate in the cytosol. ATP:L-aspartate 4-phosphotransferase (EC 2.7.2.4), encoded by 53444_._22_._peg_._445.
- NADPH + H+ + 4-Phospho-L-aspartate → NADP + Phosphate + L-Aspartate4-semialdehyde in the cytosol. L-Aspartate-4-semialdehyde:NADP+ oxidoreductase (phosphorylating) (EC 1.2.1.11), encoded by 53444_._22_._peg_._451 or 53444_._22_._peg_._451.
- NADP + Choline ⇌ NADPH + H+ + Betaine aldehyde in the cytosol. rxn12191 (EC 1.1.1.-, 1.1.1.1), encoded by 53444_._22_._peg_._507 or 53444_._22_._peg_._690 or 53444_._22_._peg_._691.
- NAD + Choline ⇌ NADH + H+ + Betaine aldehyde in the cytosol. choline dehydrogenase (EC 1.1.1.1), encoded by 53444_._22_._peg_._507 or 53444_._22_._peg_._690 or 53444_._22_._peg_._691.
- NAD + 3-Phosphoglycerate ⇌ NADH + H+ + 3-Phosphonooxypyruvate in the cytosol. 3-Phospho-D-glycerate:NAD+ 2-oxidoreductase (EC 1.1.1.95), encoded by 53444_._22_._peg_._153.
- NAD + 1-Aminopropan-2-ol → NADH + H+ + Aminoacetone in the cytosol. (R)-1-Aminopropan-2-ol:NAD+ oxidoreductase (EC 1.1.1.75), no gene assigned.
- H2O + O2 + Aminoacetone → NH3 + H2O2 + 2-Oxopropanal in the cytosol. Aminoacetone:oxygen oxidoreductase(deaminating)(flavin-containing) (EC 1.4.3.21, 1.4.3.4), no gene assigned.
- H2O + Glycine + 5-10-Methylenetetrahydrofolate ⇌ L-Serine + Tetrahydrofolate in the cytosol. 5,10-Methylenetetrahydrofolate:glycine hydroxymethyltransferase (EC 2.1.2.1), encoded by 53444_._22_._peg_._1237 or 53444_._22_._peg_._652.
- L-Serine + Indoleglycerol phosphate → H2O + L-Tryptophan + Glyceraldehyde3-phosphate in the cytosol. L-serine hydro-lyase [adding 1-C-(indol-3-yl)glycerol 3-phosphate; L-tryptophan and glyceraldehyde-3-phosphate-forming] (EC 4.2.1.20), encoded by 53444_._22_._peg_._208 and 53444_._22_._peg_._209.
- Tetrahydrofolate + S-Aminomethyldihydrolipoylprotein → NH3 + 5-10-Methylenetetrahydrofolate + Dihydrolipolprotein in the cytosol. S-aminomethyldihydrolipoylprotein:(6S)-tetrahydrofolate aminomethyltransferase (ammonia-forming) (EC 2.1.2.10), encoded by 53444_._22_._peg_._730.